# Cardiolipin Biosynthesis CL(14:0/22:6(4Z,7Z,10Z,13Z,16Z,19Z)/18:4(6Z,9Z,12Z,15Z)/20:3(11Z,14Z,17Z)) (SMP0299451)

Organism: Mus musculus
Category: Metabolite Pathway / Metabolic

## Description
Cardiolipin (CL) is an important component of the inner mitochondrial membrane where it constitutes about 20% of the total lipid composition. It is essential for the optimal function of numerous enzymes that are involved in mitochondrial energy metabolism (Wikipedia). Cardiolipin biosynthesis occurs mainly in the mitochondria, but there also exists an alternative synthesis route for CDP-diacylglycerol that takes place in the endoplasmic reticulum. This second route may supplement this pathway. All membrane-localized enzymes are coloured dark green in the image. First, dihydroxyacetone phosphate (or glycerone phosphate) from glycolysis is used by the cytosolic enzyme glycerol-3-phosphate dehydrogenase [NAD(+)] to synthesize sn-glycerol 3-phosphate. Second, the mitochondrial outer membrane enzyme glycerol-3-phosphate acyltransferase esterifies an acyl-group to the sn-1 position of sn-glycerol 3-phosphate to form 1-acyl-sn-glycerol 3-phosphate (lysophosphatidic acid or LPA). Third, the enzyme 1-acyl-sn-glycerol-3-phosphate acyltransferase converts LPA into phosphatidic acid (PA or 1,2-diacyl-sn-glycerol 3-phosphate) by esterifying an acyl-group to the sn-2 position of the glycerol backbone. PA is then transferred to the inner mitochondrial membrane to continue cardiolipin synthesis. Fourth, magnesium-dependent phosphatidate cytidylyltransferase catalyzes the conversion of PA into CDP-diacylglycerol. Fifth, CDP-diacylglycerol--glycerol-3-phosphate 3-phosphatidyltransferase synthesizes phosphatidylglycerophosphate (PGP). Sixth, phosphatidylglycerophosphatase and protein-tyrosine phosphatase dephosphorylates PGP to form phosphatidylglycerol (PG). Last, cardiolipin synthase catalyzes the synthesis of cardiolipin by transferring a phosphatidyl group from a second CDP-diacylglycerol to PG. It requires a divalent metal cation cofactor.

## Proteins
Glycerol-3-phosphate dehydrogenase [NAD(+)], cytoplasmic (Gpd1, P13707); Glycerol-3-phosphate dehydrogenase [NAD(+)], cytoplasmic (Gpd1, Q5DTS5); 1-Acyl-sn-glycerol-3-phosphate acyltransferase epsilon (Agpat5, Q9D1E8); 1-acyl-sn-glycerol-3-phosphate acyltransferase epsilon (Agpat5, Q8CGN6); Phosphatidate cytidylyltransferase 2 (Cds2, Q99L43); Phosphatidate cytidylyltransferase 2 (Cds2, Q6NSU1); CDP-diacylglycerol--glycerol-3-phosphate 3-phosphatidyltransferase, mitochondrial (Pgs1, Q8BHF7); CDP-diacylglycerol--glycerol-3-phosphate 3-phosphatidyltransferase, mitochondrial (Pgs1, Q8R4R7); Phosphatidylglycerophosphatase and protein-tyrosine phosphatase 1 (Ptpmt1, Q66GT5); Phosphatidylglycerophosphatase and protein-tyrosine phosphatase 1 (Ptpmt1, Q9D622); Glycerol-3-phosphate acyltransferase; Cardiolipin synthase

## Genes in the diagram
Gpam, Crls1

## Metabolites
CDP-DG(14:0/18:1(9Z)); Coenzyme A; Cytidine monophosphate; Cytidine triphosphate; Dihydroxyacetone phosphate; Glycerol 3-phosphate; Hydrogen Ion; LysoPA(14:0/0:0); NAD; NADH; Oleoyl-CoA; PA(14:0/18:1(9Z)); PG(16:0/16:0); PGP(14:0/18:1(9Z)); Phosphate; Pyrophosphate; Tetradecanoyl-CoA ; Water

## Reactions among these elements
1. Dihydroxyacetone phosphate + NADH => Glycerol 3-phosphate + NAD; catalyst: Glycerol-3-phosphate dehydrogenase [NAD(+)], cytoplasmic (Gpd1)
2. CDP-DG(14:0/18:1(9Z)) + Glycerol 3-phosphate => PGP(14:0/18:1(9Z)) + Cytidine monophosphate; catalyst: CDP-diacylglycerol--glycerol-3-phosphate 3-phosphatidyltransferase, mitochondrial
3. Tetradecanoyl-CoA  + Glycerol 3-phosphate => Coenzyme A + LysoPA(14:0/0:0); catalyst: Glycerol-3-phosphate acyltransferase (Gpam), glycerol-3-phosphate acyltransferase
4. LysoPA(14:0/0:0) + Oleoyl-CoA => Coenzyme A + PA(14:0/18:1(9Z)); catalyst: 1-Acyl-sn-glycerol-3-phosphate acyltransferase epsilon

## References
PMID 3027100, PMID 3755721, PMID 3015943, PMID 1721057, PMID 16682971, PMID 16141072